One subsystem of 127 (SBRG/bigg_models), a genome-scale metabolic model of an organism or community that the file does not name: 38 reactions and 29 genes.

1. D-alanine-D-alanine dipeptidase, EC 3.4.13.22
   D-Alanyl-D-alanine + H2O => 2 D-Alanine  (cytosol)
   Genes: ECD_01446

2. Murein D,D-endopeptidase (murein3px4p) (periplasm)
   H2O + two disacharide linked murein units, tripeptide crosslinked tetrapeptide (A2pm->D-ala) (middle of chain) => two linked disacharide tetrapeptide and tripeptide murein units (uncrosslinked, middle of chain)  (periplasm)
   Genes: ECD_03047 or ECD_02253 or ECD_02064

3. Murein lytic transglycosylase (murein4p3p) (periplasm)
   two linked disacharide tetrapeptide and tripeptide murein units (uncrosslinked, middle of chain) => N-Acetyl-D-glucosamine(anhydrous)N-Acetylmuramyl-tetrapeptide + N-Acetyl-D-glucosamine(anhydrous)N-Acetylmuramyl-tripeptide  (periplasm)
   Genes: ECD_01168 or mltF or ECD_02793 or ECD_04268 or ECD_02664 or ECD_02551

4. N-Acetyl-D-glucosamine(anhydrous)N-Acetylmuramyl-tripeptide amidase (periplasm)
   N-Acetyl-D-glucosamine(anhydrous)N-Acetylmuramyl-tripeptide + H2O => L-alanine-D-glutamate-meso-2,6-diaminoheptanedioate + N-Acetyl-D-glucosamine(anhydrous)N-Acetylmuramic acid  (periplasm)
   Genes: ECD_02335 or ECD_02665 or ECD_04036

5. Tripeptide (LalaDgluMdap) transport via ABC system (periplasm)
   L-alanine-D-glutamate-meso-2,6-diaminoheptanedioate [periplasm] + H2O [cytosol] + ATP [cytosol] => H+ [cytosol] + L-alanine-D-glutamate-meso-2,6-diaminoheptanedioate [cytosol] + Phosphate [cytosol] + ADP [cytosol]
   Genes: ECD_01307 and ECD_01218 and ECD_01219 and ECD_01220 and ECD_01221

6. L-alanyl-gamma-D-glutamyl-meso-diaminopimelate hydrolase
   H2O + L-alanine-D-glutamate-meso-2,6-diaminoheptanedioate => L-alanine-D-glutamate + meso-2,6-Diaminoheptanedioate  (cytosol)
   Genes: ECD_01303

7. L-alanyl-gamma-glutamate epimerase, EC 5.1.1.20
   L-alanine-D-glutamate <=> L-alanine-L-glutamate  (cytosol)
   Genes: ECD_01302

8. L-alanyl-gamma-L-glutamate peptidase, EC 3.4.13.18
   H2O + L-alanine-L-glutamate => L-Alanine + L-Glutamate  (cytosol)
   Genes: ECD_00232

9. UDP-N-acetylmuramate:L-alanyl-gamma-D-glutamyl-meso-diaminopimelate ligase
   UDP-N-acetylmuramate + L-alanine-D-glutamate-meso-2,6-diaminoheptanedioate + ATP => Phosphate + ADP + UDP-N-acetylmuramoyl-L-alanyl-D-gamma-glutamyl-meso-2,6-diaminopimelate + H+  (cytosol)
   Genes: ECD_04101

10. GlcNAc-anhMurNAc transport in via proton symport (periplasm)
   H+ [periplasm] + N-Acetyl-D-glucosamine(anhydrous)N-Acetylmuramic acid [periplasm] => N-Acetyl-D-glucosamine(anhydrous)N-Acetylmuramic acid [cytosol] + H+ [cytosol]
   Genes: ECD_00384

11. N-Acetyl-D-glucosamine(anhydrous)N-Acetylmuramyl beta -1,4-N-acetylglucosaminidase
   N-Acetyl-D-glucosamine(anhydrous)N-Acetylmuramic acid + H2O => N-Acetyl-D-glucosamine + 1,6-anhydrous-N-Acetylmuramate  (cytosol)
   Genes: ECD_01103

12. N-acetylglucosamine kinase, EC 2.7.1.59
   ATP + N-Acetyl-D-glucosamine => ADP + N-Acetyl-D-glucosamine 6-phosphate + H+  (cytosol)
   Genes: nagK

13. 1,6-anhydrous-N-Acetylmuramate kinase
   ATP + H2O + 1,6-anhydrous-N-Acetylmuramate => N-acetylmuramate 6-phosphate + ADP + H+  (cytosol)
   Genes: ECD_01610

14. GlcNAc-anhMurNAc tripeptide transport in via proton symport (periplasm)
   H+ [periplasm] + N-Acetyl-D-glucosamine(anhydrous)N-Acetylmuramyl-tripeptide [periplasm] => N-Acetyl-D-glucosamine(anhydrous)N-Acetylmuramyl-tripeptide [cytosol] + H+ [cytosol]
   Genes: ECD_00384

15. N-Acetyl-D-glucosamine(anhydrous)N-Acetylmuramyl-tripeptide amidase
   N-Acetyl-D-glucosamine(anhydrous)N-Acetylmuramyl-tripeptide + H2O => L-alanine-D-glutamate-meso-2,6-diaminoheptanedioate + N-Acetyl-D-glucosamine(anhydrous)N-Acetylmuramic acid  (cytosol)
   Genes: ECD_00109

16. N-Acetyl-D-glucosamine(anhydrous)N-Acetylmuramyl-tripeptide beta -1,4-N-acetylglucosaminidase
   N-Acetyl-D-glucosamine(anhydrous)N-Acetylmuramyl-tripeptide + H2O => N-Acetyl-D-glucosamine + 1,6-anhydrous-N-Acetylmuramyl-tripeptide  (cytosol)
   Genes: ECD_01103

17. Anhydrous-N-Acetylmuramyl-tripeptide amidase
   H2O + 1,6-anhydrous-N-Acetylmuramyl-tripeptide => L-alanine-D-glutamate-meso-2,6-diaminoheptanedioate + 1,6-anhydrous-N-Acetylmuramate  (cytosol)
   Genes: ECD_00109

18. N-Acetyl-D-glucosamine(anhydrous)N-Acetylmuramyl-tetrapeptide amidase (periplasm)
   H2O + N-Acetyl-D-glucosamine(anhydrous)N-Acetylmuramyl-tetrapeptide => L-alanine-D-glutamate-meso-2,6-diaminoheptanedioate-D-alanine + N-Acetyl-D-glucosamine(anhydrous)N-Acetylmuramic acid  (periplasm)
   Genes: ECD_02335 or ECD_02665 or ECD_04036

19. Tetrapeptide L,D-carboxypeptidase (periplasm)
   L-alanine-D-glutamate-meso-2,6-diaminoheptanedioate-D-alanine + H2O => L-alanine-D-glutamate-meso-2,6-diaminoheptanedioate + D-Alanine  (periplasm)

20. Tetrapeptide (LalaDgluMdapDala) transport via ABC system (periplasm)
   L-alanine-D-glutamate-meso-2,6-diaminoheptanedioate-D-alanine [periplasm] + H2O [cytosol] + ATP [cytosol] => H+ [cytosol] + Phosphate [cytosol] + L-alanine-D-glutamate-meso-2,6-diaminoheptanedioate-D-alanine [cytosol] + ADP [cytosol]
   Genes: ECD_01217 and ECD_01218 and ECD_01219 and ECD_01220 and ECD_01221

21. Tetrapeptide L,D-carboxypeptidase
   L-alanine-D-glutamate-meso-2,6-diaminoheptanedioate-D-alanine + H2O => L-alanine-D-glutamate-meso-2,6-diaminoheptanedioate + D-Alanine  (cytosol)
   Genes: ECD_01167

22. UDP-N-acetylmuramate:L-alanyl-gamma-D-glutamyl-meso-diaminopimelate-D-alanine ligase
   UDP-N-acetylmuramate + L-alanine-D-glutamate-meso-2,6-diaminoheptanedioate-D-alanine + ATP => ADP + Phosphate + UDP-N-acetylmuramoyl-L-alanyl-D-gamma-glutamyl-meso-2,6-diaminopimelate-D-alanine + H+  (cytosol)
   Genes: ECD_04101

23. UDP-N-acetylmuramoyl-L-alanyl-D-gamma-glutamyl-meso-2,6-diaminopimelate-D-alanine L,D-carboxypeptidase
   UDP-N-acetylmuramoyl-L-alanyl-D-gamma-glutamyl-meso-2,6-diaminopimelate-D-alanine + H2O => UDP-N-acetylmuramoyl-L-alanyl-D-gamma-glutamyl-meso-2,6-diaminopimelate + D-Alanine  (cytosol)
   Genes: ECD_01167

24. N-Acetyl-D-glucosamine(anhydrous)N-Acetylmuramyl-tetrapeptide L,D-carboxypeptidase (periplasmic)
   H2O + N-Acetyl-D-glucosamine(anhydrous)N-Acetylmuramyl-tetrapeptide => N-Acetyl-D-glucosamine(anhydrous)N-Acetylmuramyl-tripeptide + D-Alanine  (periplasm)

25. GlcNAc-anhMurNAc tetrapeptide transport in via proton symport (periplasm)
   N-Acetyl-D-glucosamine(anhydrous)N-Acetylmuramyl-tetrapeptide [periplasm] + H+ [periplasm] => H+ [cytosol] + N-Acetyl-D-glucosamine(anhydrous)N-Acetylmuramyl-tetrapeptide [cytosol]
   Genes: ECD_00384

26. N-Acetyl-D-glucosamine(anhydrous)N-Acetylmuramyl-tetrapeptide amidase
   H2O + N-Acetyl-D-glucosamine(anhydrous)N-Acetylmuramyl-tetrapeptide => L-alanine-D-glutamate-meso-2,6-diaminoheptanedioate-D-alanine + N-Acetyl-D-glucosamine(anhydrous)N-Acetylmuramic acid  (cytosol)
   Genes: ECD_00109

27. N-Acetyl-D-glucosamine(anhydrous)N-Acetylmuramyl-tetrapeptide L,D-carboxypeptidase
   H2O + N-Acetyl-D-glucosamine(anhydrous)N-Acetylmuramyl-tetrapeptide => N-Acetyl-D-glucosamine(anhydrous)N-Acetylmuramyl-tripeptide + D-Alanine  (cytosol)
   Genes: ECD_01167

28. N-Acetyl-D-glucosamine(anhydrous)N-Acetylmuramyl-tetrapeptide beta -1,4-N-acetylglucosaminidase
   H2O + N-Acetyl-D-glucosamine(anhydrous)N-Acetylmuramyl-tetrapeptide => 1,6-anhydrous-N-Acetylmuramyl-tetrapeptide + N-Acetyl-D-glucosamine  (cytosol)
   Genes: ECD_01103

29. Anhydrous-N-Acetylmuramyl-tetrapeptide amidase
   H2O + 1,6-anhydrous-N-Acetylmuramyl-tetrapeptide => L-alanine-D-glutamate-meso-2,6-diaminoheptanedioate-D-alanine + 1,6-anhydrous-N-Acetylmuramate  (cytosol)
   Genes: ECD_00109

30. Anhydrous-N-Acetylmuramyl-tetrapeptide L,D-carboxypeptidase
   H2O + 1,6-anhydrous-N-Acetylmuramyl-tetrapeptide => 1,6-anhydrous-N-Acetylmuramyl-tripeptide + D-Alanine  (cytosol)
   Genes: ECD_01167

31. Murein D,D-endopeptidase (murein5px4p) (periplasm)
   two disacharide linked murein units, pentapeptide crosslinked tetrapeptide (A2pm->D-ala) (middle of chain) + H2O => two linked disacharide pentapeptide and tetrapeptide murein units (uncrosslinked, middle of chain)  (periplasm)
   Genes: ECD_03047 or ECD_02253 or ECD_02064

32. Murein D,D-endopeptidase (murein4px4px4p) (periplasm)
   three disacharide linked murein units (tetrapeptide crosslinked tetrapeptide (A2pm->D-ala) & tetrapeptide corsslinked tetrapeptide (A2pm->D-ala)) (middle of chain) + H2O => three disacharide linked murein units (tetrapeptide crosslinked tetrapeptide (A2pm->D-ala), one uncrosslinked tetrapaptide) (middle of chain)  (periplasm)
   Genes: ECD_03047 or ECD_02253 or ECD_02064

33. Murein lytic transglycosylase (murein4px4p4p) (periplasm)
   three disacharide linked murein units (tetrapeptide crosslinked tetrapeptide (A2pm->D-ala), one uncrosslinked tetrapaptide) (middle of chain) => two disacharide linked murein units, tetrapeptide corsslinked tetrapeptide (A2pm->D-ala) (middle of chain) + N-Acetyl-D-glucosamine(anhydrous)N-Acetylmuramyl-tetrapeptide  (periplasm)
   Genes: ECD_02551 or ECD_01168 or ECD_02793 or mltF or ECD_04268 or ECD_02664

34. Murein D,D-endopeptidase (murein4px4p) (periplasm)
   two disacharide linked murein units, tetrapeptide corsslinked tetrapeptide (A2pm->D-ala) (middle of chain) + H2O => two linked disacharide tetrapeptide murein units (uncrosslinked, middle of chain)  (periplasm)
   Genes: ECD_03047 or ECD_02253 or ECD_02064

35. Murein lytic transglycosylase (murein4p4p) (periplasm)
   two linked disacharide tetrapeptide murein units (uncrosslinked, middle of chain) => 2 N-Acetyl-D-glucosamine(anhydrous)N-Acetylmuramyl-tetrapeptide  (periplasm)
   Genes: mltF or ECD_02793 or ECD_04268 or ECD_02664 or ECD_02551 or ECD_01168

36. Murein L,D-endopeptidase (murein3px3p) (periplasm)
   H2O + two disacharide linked murein units, tripeptide crosslinked tripeptide (A2pm->A2pm) (middle of chain) => two linked disacharide tripeptide murein units (uncrosslinked, middle of chain)  (periplasm)

37. Murein lytic transglycosylase (murein3p3p) (periplasm)
   two linked disacharide tripeptide murein units (uncrosslinked, middle of chain) => 2 N-Acetyl-D-glucosamine(anhydrous)N-Acetylmuramyl-tripeptide  (periplasm)
   Genes: ECD_01168 or ECD_02793 or mltF or ECD_04268 or ECD_02664 or ECD_02551

38. Murein L,D-endopeptidase (murein5px3p) (periplasm)
   H2O + two disacharide linked murein units, pentapeptide corsslinked tripeptide (A2pm->A2pm) (middle of chain) => two linked disacharide pentapeptide and tripeptide murein units (uncrosslinked, middle of chain)  (periplasm)

Subsystem: Murein Recycling